Lipopolysaccharide biosynthesis in an organism or community that the file does not name
Subsystem of FNEB6-bin-10 (celawson87/reverseEcology), a genome-scale metabolic model of an organism or community that the file does not name. It holds 10 reactions and 11 genes.
The model file names no subsystems; reactions are grouped by the subsystem or pathway that their identifiers have in BiGG, VMH, KEGG or MetaCyc, so a group may be only a fragment of its pathway.

- H2O + Phosphoenolpyruvate + D-Arabinose5-phosphate → Phosphate + 3-Deoxy-D-manno-octulosonate8-phosphate in the cytosol. phosphoenolpyruvate D arabinose 5 phosphate C 1 carboxyvinyltransferase phosphate hydrolysing 2 carboxy 2 oxoethyl forming (EC 2.5.1.55, 4.1.2.16), encoded by FNEB6-bin-10_CDS_10301.
- H2O + D-Glycero-D-manno-heptose1-7-bisphosphate → Phosphate + D-Glycero-D-manno-heptose1-phosphate in the cytosol. D glycero beta D manno heptose 1 7 bisphosphate 7 phosphohydrolase (EC 3.1.3.82), encoded by FNEB6-bin-10_CDS_8993.
- CTP + KDO → PPi + H+ + CMP-KDO in the cytosol. CTP:3-deoxy-D-manno-octulosonate cytidylyltransferase (EC 2.7.7.38), encoded by FNEB6-bin-10_CDS_11284 or FNEB6-bin-10_CDS_9249.
- kdo2-lipid iva + Dodecanoyl-ACP → Lauroyl-KDO2-lipid IV(A) + ACP in the cytosol. Endotoxin Synthesis (lauroyl transferase) (EC 2.3.1.-, 2.3.1.241), encoded by FNEB6-bin-10_CDS_12390.
- UDP-N-acetylglucosamine + HMA → UDP-3-O-(beta-hydroxymyristoyl)-N-acetylglucosamine + ACP in the cytosol. 3 Hydroxytetradecanoly acyl carrier protein UDP N acetyl glucosamine 3 O 3 hydroxytetradecanoyltransferase (EC 2.3.1.129), encoded by FNEB6-bin-10_CDS_9257.
- H2O + UDP-3-O-(beta-hydroxymyristoyl)-N-acetylglucosamine ⇌ Acetate + UDP-3-O-(beta-hydroxymyristoyl)-D-glucosamine in the cytosol. UDP 3 O 3R 3 hydroxymyristoyl N acetylglucosamine amidohydrolase (EC 3.5.1.108), encoded by FNEB6-bin-10_CDS_8045.
- UDP-3-O-(beta-hydroxymyristoyl)-D-glucosamine + HMA → H+ + UDP-2,3-bis(3-hydroxytetradecanoyl)glucosamine + ACP in the cytosol. 3R 3 hydroxymyristoyl acyl carrier protein UDP 3 O 3R 3 hydroxymyristoyl alpha D glucosamine N acetyltransferase (EC 2.3.1.191), encoded by FNEB6-bin-10_CDS_9253.
- UDP-2,3-bis(3-hydroxytetradecanoyl)glucosamine + Lipid X ⇌ UDP + Lipid A disaccharide in the cytosol. UDP 2 3 bis3 hydroxytetradecanoylglucosamine 2 3 bis 3 hydroxytetradecanoyl alpha D glucosaminyl 1 phosphate 2 3 bis3 hydroxytetradecanoyl glucosaminyltransferase (EC 2.4.1.182), encoded by FNEB6-bin-10_CDS_9259.
- ATP + Lipid A disaccharide ⇌ ADP + H+ + Lipid IV(A) in the cytosol. ATP 2 3 2 3 tetrakis3 hydroxytetradecanoyl D glucosaminyl beta D 1 6 glucosaminyl alpha phosphate 4 O phosphotransferase (EC 2.7.1.130), encoded by FNEB6-bin-10_CDS_9646.
- ADP-D-glycero-D-manno-heptose ⇌ ADP-L-glycero-D-manno-heptose in the cytosol. ADP-D-glycero-D-manno-heptose 6-epimerase (EC 5.1.3.20), encoded by FNEB6-bin-10_CDS_11266.

Genes: FNEB6-bin-10_CDS_9646, FNEB6-bin-10_CDS_10301, FNEB6-bin-10_CDS_8993, FNEB6-bin-10_CDS_9259, FNEB6-bin-10_CDS_9253, FNEB6-bin-10_CDS_8045, FNEB6-bin-10_CDS_11284, FNEB6-bin-10_CDS_9249, FNEB6-bin-10_CDS_12390, FNEB6-bin-10_CDS_9257, FNEB6-bin-10_CDS_11266